alpha-Linolenic acid metabolism in Limosilactobacillus reuteri subsp. suis
Subsystem of Lactobacillus reuteri ATCC 53608 (Tjmoutinho/Lactobacillus), a genome-scale metabolic model of Limosilactobacillus reuteri subsp. suis. It holds 3 reactions and 1 gene.
The model file names no subsystems; reactions are grouped by the subsystem or pathway that their identifiers have in BiGG, VMH, KEGG or MetaCyc, so a group may be only a fragment of its pathway.

- NAD + 3-Hydroxy-OPC8-CoA ⇌ NADH + H+ + 3-Oxo-OPC8-CoA in the cytosol. rxn07680 (EC 1.1.1.211, 1.1.1.35), encoded by 927703_._3_._peg_._1389.
- NAD + 3-Hydroxy-OPC4-CoA ⇌ NADH + H+ + 3-Oxo-OPC4-CoA in the cytosol. rxn07688 (EC 1.1.1.211, 1.1.1.35), encoded by 927703_._3_._peg_._1389.
- NAD + 3-Hydroxy-OPC6-CoA ⇌ NADH + H+ + 3-Oxo-OPC6-CoA in the cytosol. rxn07684 (EC 1.1.1.211, 1.1.1.35), encoded by 927703_._3_._peg_._1389.